C5-Branched dibasic acid metabolism - Brevibacillus sp. NSP2.1
KEGG pathway brep00660
Organism: Brevibacillus sp. NSP2.1 (Prokaryotes > Bacteria > Bacilli > Brevibacillus)
Derived from the reference map by orthology, which does not show that the pathway is active here.
Only part of this genome's gene assignments is listed here.
Class: Metabolism > Carbohydrate metabolism

Isoleucine biosynthesis, pyruvate => 2-oxobutanoate (module M00535, partly present)
Step 1: Pyruvate => (R)-2-Methylmalate. Reaction R07399.
Step 2: (R)-2-Methylmalate <=> 2-Methylmaleate. (R)-2-Methylmalate <=> 2-Methylmaleate + H2O (R03896, EC 4.2.1.35). Catalysed by 3-isopropylmalate/(R)-2-methylmalate dehydratase large subunit: leuC (M655_014950); 3-isopropylmalate/(R)-2-methylmalate dehydratase small subunit: leuD (M655_014955).
Step 3: 2-Methylmaleate <=> D-erythro-3-Methylmalate. 2-Methylmaleate + H2O <=> D-erythro-3-Methylmalate (R03898, EC 4.2.1.35). Catalysed by 3-isopropylmalate/(R)-2-methylmalate dehydratase large subunit: leuC; 3-isopropylmalate/(R)-2-methylmalate dehydratase small subunit: leuD.
Step 4: D-erythro-3-Methylmalate <=> 2-Oxobutanoate. 2-Oxobutanoate + CO2 + NADH + H+ <=> D-erythro-3-Methylmalate + NAD+ (R00994, EC 1.1.1.85). Catalysed by 3-isopropylmalate dehydrogenase: leuB (M655_019450).

Further reactions
Pyruvate => (S)-2-Acetolactate. (S)-2-Acetolactate + CO2 <=> 2 Pyruvate (R00226, EC 2.2.1.6). Catalysed by acetolactate synthase I/III small subunit: ilvN (M655_019465).
Itaconate <=> Itaconyl-CoA. ATP + Itaconate + CoA <=> ADP + Orthophosphate + Itaconyl-CoA (R02404, EC 6.2.1.5). Catalysed by succinyl-CoA synthetase alpha subunit: sucD (M655_011545); succinyl-CoA synthetase beta subunit: sucC (M655_011540).
